Tyrosine metabolism in Deinococcus gobiensis I-0
Subsystem of KBase model GCF_000252445.1, a genome-scale metabolic model of Deinococcus gobiensis I-0. It holds 8 reactions and 6 genes.
The model file names no subsystems; reactions are grouped by the subsystem or pathway that their identifiers have in BiGG, VMH, KEGG or MetaCyc, so a group may be only a fragment of its pathway.

reaction | equation | compartment | EC | gene rule | PMID
rxn01203_c0: rxn01203 | 2,4-Dihydroxyhept-2-enedioate -> Pyruvate + 4-Oxobutanoate | cytosol | 4.1.2.- | DGO_RS02795 | -
rxn03055_c0: 5-carboxymethyl-2-hydroxymuconic-semialdehyde:NAD+ oxidoreductase | H2O + NAD + 5-Carboxymethyl-2-hydroxymuconic semialdehyde -> NADH + 2 H+ + 5-Carboxymethyl-2-hydroxymuconate | cytosol | 1.1.1.312, 1.2.1.45, 1.2.1.60 | DGO_RS02825 | -
rxn03040_c0: 5-Carboxymethyl-2-hydroxymuconate delta2,delta4-2-oxo,delta3-isomerase | 5-Carboxymethyl-2-hydroxymuconate <-> 5-Carboxy-2-oxohept-3-enedioate | cytosol | 5.3.3.10 | DGO_RS02805 | -
rxn03041_c0: 5-Oxopent-3-ene-1,2,5-tricarboxylate carboxy-lyase | H+ + 5-Carboxy-2-oxohept-3-enedioate -> CO2 + 2-Hydroxyhepta-2,4-dienedioate | cytosol | 4.1.1.68 | DGO_RS02810 | -
rxn02885_c0: rxn02885 | 2-Hydroxyhepta-2,4-dienedioate -> 2-Oxohept-3-enedioate | cytosol | 5.3.2.M1, 5.3.3.- | DGO_RS02810 | -
rxn02363_c0: 3-Hydroxyphenylacetate,NADH:oxygen oxidoreductase (3-hydroxylating) | NADH + O2 + H+ + 3-Hydroxyphenylacetate -> H2O + NAD + Homoprotocatechuate | cytosol | 1.14.13.3, 1.14.14.9 | DGO_RS02820 | -
rxn02883_c0: rxn02883 | 2,4-Dihydroxyhept-2-enedioate -> H2O + 2-Oxohept-3-enedioate | cytosol | 4.2.1.- | DGO_RS02800 | -
rxn01945_c0: 4-hydroxyphenylacetate,NADH:oxygen oxidoreductase (3-hydroxylating) | NADH + O2 + H+ + 4-Hydroxyphenylacetate -> H2O + NAD + Homoprotocatechuate | cytosol | 1.14.13.3, 1.14.14.9 | DGO_RS02820 | -

Genes: DGO_RS02810, DGO_RS02795, DGO_RS02805, DGO_RS02825, DGO_RS02820, DGO_RS02800